Pyridoxin (Vitamin B6) Biosynthesis in Clostridium tetani E88
Subsystem of Clostridium_tetani_E88_SEED_model (yw595/SEED), a genome-scale metabolic model of Clostridium tetani E88. It holds 4 reactions and 2 genes.

- ATP + Pyridoxal <-> ADP + Pyridoxal phosphate in the cytosol. ATP:pyridoxal 5'-phosphotransferase (EC 2.7.1.35), encoded by peg.409.
- H2O + NAD + D-Erythrose4-phosphate <-> NADH + 2 H+ + 4-Phosphoerythronate in the cytosol. D-erythrose 4-phosphate:NAD+ oxidoreductase (EC 1.2.1.72), encoded by peg.300.
- ATP + PM <-> ADP + Pyridoxamine phosphate in the cytosol. ATP:pyridoxal 5'-phosphotransferase (EC 2.7.1.35), encoded by peg.409.
- ATP + Pyridoxol <-> ADP + Pyridoxine phosphate in the cytosol. ATP:pyridoxal 5'-phosphotransferase (EC 2.7.1.-, 2.7.1.35), encoded by peg.409.

Genes: peg.409, peg.300